YL31 (AGStecher/OMM12-Resource): pyruvate fermentation to propanoate II (acrylate pathway)
Organism: Flavonifractor plautii
4 reactions and 6 genes.

1. lactoyl-CoA:propanoate CoA-transferase, EC 2.8.3.1
   Propionate + Lactoyl-CoA <-> H+ + L-Lactate + Propionyl-CoA  (cytosol)
   Genes: QQR04374_1 or QQR04680_1 or QQR04688_1 or QQR04778_1

2. Acetyl-CoA:propanoate CoA-transferase, EC 2.8.3.1
   Acetyl-CoA + Propionate <-> Acetate + Propionyl-CoA  (cytosol)
   Genes: QQR04374_1 or QQR04680_1 or QQR04688_1 or QQR04778_1

3. rxn03798, EC 2.8.3.1
   Acetate + Lactoyl-CoA <-> H+ + Acetyl-CoA + L-Lactate  (cytosol)
   Genes: QQR04374_1 or QQR04680_1 or QQR04688_1 or QQR04778_1

4. acryloyl-CoA reductase, EC 1.3.1.95
   NADH + Acrylyl-CoA -> NAD + Propionyl-CoA  (cytosol)
   Genes: QQR04804_1 and QQR04805_1